N-glycan biosynthesis in Saccharomyces cerevisiae S288C
Subsystem of Model Exported from COBRA Toolbox (hongzhonglu/yeast_GEM_multi_omics_analysis), a genome-scale metabolic model of Saccharomyces cerevisiae S288C. It holds 7 reactions and 18 genes.

- beta-D-mannosyldiacetylchitobiosyldiphosphodolichol + GDP-alpha-D-mannose + H+ -> alpha-D-mannosyl-beta-D-mannosyldiacetylchitobiosyldiphosphodolichol + GDP in the cytoplasm. alpha 1,2-mannosyltransferase, encoded by KTR4 or KTR3 or KRE2 or YUR1 or KTR2 or KTR5 or KTR1 or KTR6. model.S(604,171) curated (PR #222)
- dolichyl phosphate + GDP-alpha-D-mannose -> dolichyl D-mannosyl phosphate + GDP + H+ in the cytoplasm. dolichyl-phosphate D-mannosyltransferase, encoded by DPM1. model.S(601,318) curated (PR #222)
- dolichyl D-mannosyl phosphate -> dolichyl phosphate + mannan in the cytoplasm. dolichyl-phosphate-mannose--protein mannosyltransferase, encoded by (PMT2 and PMT1) or PMT5 or PMT4 or PMT3. model.S(602,319) curated (PR #222)
- dolichyl D-mannosyl phosphate + G10596 <-> dolichyl phosphate + G10597 in the cytoplasm. Dol-P-Man:Man(7)GlcNAc(2)-PP-Dol alpha-1,6-mannosyltransferase (EC 2.4.1.260) (Asparagine-linked glycosylation protein 12) (Dolichyl-P-Man:Man(7)GlcNAc(2)-PP-dolichyl-alpha-1,6-mannosyltransferase) (Extracellular mutant protein 39) (Mannosyltransferase ALG12), encoded by ALG12. added after new annotation (PR #142)
- H+ + Dolichyl beta-D-glucosyl phosphate + G00007 <-> dolichyl phosphate + G10598 in the cytoplasm. dolichyl beta-D-glucosyl phosphate:D-Man-alpha-(1->2)-D-Man-alpha-(1->2)-D-Man-alpha-(1->3)-[D-Man-alpha-(1->2)-D-Man-alpha-(1->3)-[D-Man-alpha-(1->2)-D-Man-alpha-(1->6)]-D-Man-alpha-(1->6)]-D-Man-beta-(1->4)-D-GlcNAc-beta-(1->4)-D-GlcNAc-diphosphodolichol alpha-1,3-glucosyltransferase, encoded by ALG6. added after new annotation (PR #142) | model.S(602,3681) curated (PR #222)
- dolichyl phosphate + UDP-D-glucose <-> 2 H+ + UDP + Dolichyl beta-D-glucosyl phosphate in the cytoplasm. UDPglucose:dolichyl-phosphate beta-D-glucosyltransferase, encoded by ALG5. added after new annotation (PR #142) | MetaNetX ID curated (PR #220) | model.S(602,3689) curated (PR #222)
- H2O + G00009 <-> G00171 + D-glucose in the cytoplasm. Mannosyl-oligosaccharide glucosidase (EC 3.2.1.106) (Processing A-glucosidase I) (Glucosidase I), encoded by CWH41. added after new annotation (PR #142)